119857.297 (emmamglass/PATHGENN): Benzoate degradation
Organism: Francisella tularensis subsp. holarctica
6 reactions and 8 genes.
The model file names no subsystems; reactions are grouped by the subsystem or pathway that their identifiers have in BiGG, VMH, KEGG or MetaCyc, so a group may be only a fragment of its pathway.
Gene identifiers with a prefix, such as ppf:Pput_1360, appear to be sequence matches in KEGG and can belong to other species.

- 4-Oxalomesaconate <=> 4-Carboxy-2-hydroxyhexa-2,4-dienedioate in the cytosol. rxn07630 (EC 5.3.3.10), encoded by ppf:Pput_1360 or mars:A8C75_18855.
- cis,cis-Muconate + H+ <=> (+)-Muconolactone in the cytosol. 2,5-Dihydro-5-oxofuran-2-acetate lyase (decyclizing) (EC 5.5.1.1), encoded by gms:SOIL9_38760 or rgi:RGI145_20855.
- 3-Hydroxypimelyl-CoA + NAD <=> 3-Ketopimelyl-CoA + NADH + H+ in the cytosol. 3-hydroxypimeloyl-CoA:NAD+ oxidoreductase (EC 1.1.1.259), encoded by fth:FTH_0584.
- CoA + 3-Ketopimelyl-CoA <=> Acetyl-CoA + Glutaryl-CoA in the cytosol. dicarboxylate 3oxoacyl-coa thiolase (c7:0) (EC 2.3.1.-), encoded by ftu:FTT_1531.
- 4-Carboxymuconolactone + H+ => CO2 + 3-oxoadipate-enol-lactone in the cytosol. 4-Carboxymuconolactone carboxy-lyase (EC 4.1.1.44), encoded by fmi:F0R74_09860.
- 3-oxoadipate-enol-lactone + H2O <=> 3-Oxoadipate + H+ in the cytosol. 4-Carboxymethylbut-3-en-4-olide enol-lactonohydrolase (EC 3.1.1.24), encoded by shal:SHALO_1878.